One subsystem of EMBL GEMs Terriglobus roseus DSM 18391, a genome-scale metabolic model of Terriglobus roseus DSM 18391: 13 reactions and 9 genes.
The model file names no subsystems; reactions are grouped by the subsystem or pathway that their identifiers have in BiGG, VMH, KEGG or MetaCyc, so a group may be only a fragment of its pathway.

1. Ketogluconate transport via diffusion  extracellular to periplasm
   2-Dehydro-D-gluconate [extracellular space] ⇌ 2-Dehydro-D-gluconate [periplasm]

2. 3OXOADPt LPAREN ex RPAREN
   3-Oxoadipate [extracellular space] ⇌ 3-Oxoadipate [periplasm]

3. 4-Hydroxybenzoate transport (extracellular)
   4-Hydroxybenzoate [extracellular space] ⇌ 4-Hydroxybenzoate [periplasm]
   Genes: WP_014784836.1 or WP_014785385.1

4. Arsenate transporter (extracellular to periplasm)
   Arsenate [extracellular space] ⇌ Arsenate [periplasm]
   Genes: WP_014784836.1 or WP_014785385.1

5. Butanol transport via diffusion (extracellular to periplasm)
   Butanol [extracellular space] ⇌ Butanol [periplasm]
   Genes: WP_014784836.1 or WP_014785385.1

6. Guanine transport via diffusion (extracellular to periplasm)
   Guanine [extracellular space] ⇌ Guanine [periplasm]
   Genes: WP_014784836.1 or WP_014785385.1

7. 4-hydroxyphenylacetate transport via diffusion (extracellular to periplasm)
   4-Hydroxyphenylacetate [extracellular space] ⇌ 4-Hydroxyphenylacetate [periplasm]
   Genes: WP_014786354.1 or WP_041593090.1

8. KDO(2)-lipid IV A transport via vector (periplasm to extracellular)
   KDO(2)-lipid IV(A) [periplasm] → KDO(2)-lipid IV(A) [extracellular space]

9. Nitrogen exchange, diffusion (extra-organism to periplasm)
   Nitrogen [extracellular space] ⇌ Nitrogen [periplasm]
   Genes: WP_014784836.1 or WP_014785385.1

10. Oxalate:Formate antiporter (extracellular to periplasm)
   Oxalate [extracellular space] ⇌ Oxalate [periplasm]
   Genes: WP_014784836.1 or WP_014785385.1

11. Protoheme transport irreversible out via diffusion (periplasm to extracellular)
   Protoheme [periplasm] → Protoheme [extracellular space]

12. Salmochelin S4 Fe III transport via ton system extracellular
   H+ [periplasm] + Salmochelin-S4-Fe-III [extracellular space] → H+ [cytosol] + Salmochelin-S4-Fe-III [periplasm]
   Genes: (WP_014783984.1 and WP_014783985.1 and WP_014786839.1 and WP_014787573.1) or (WP_014783984.1 and WP_014783985.1 and WP_014786839.1 and WP_081490586.1)

13. Toluene  outer membrane porin transport
   Toluene [extracellular space] ⇌ Toluene [periplasm]
   Genes: WP_014784836.1 or WP_014785385.1

Genes: WP_014784836.1, WP_014785385.1, WP_014786354.1, WP_041593090.1, WP_014783984.1, WP_014783985.1, WP_014786839.1, WP_014787573.1, WP_081490586.1

Subsystem: Transport, Outer Membrane